blankName (saracardoso/Metabolic_Models): Transport reactions (part 15 of 22)
Organism: Homo sapiens
4034 reactions and 586 genes.

2635. Bile Acid Intracellular Transport, EC 3.2.1.26
   taurocholate [peroxisome] -> taurocholate [cytosol]
   MetaNetX MNXR104745 Closed in the default model.

2636. Bile Acid Intracellular Transport
   taurochenodeoxycholate [peroxisome] -> taurochenodeoxycholate [cytosol]
   MetaNetX MNXR104750 Closed in the default model.

2637. Thiamine Monophosphate Transport in via Anion Antiport
   H2O [cytosol] + thiamin-P [extracellular] -> H2O [extracellular] + thiamin-P [cytosol]
   Genes: SLC19A1
   Evidence: PMID 10542220, 14770311
   MetaNetX MNXR104822 Closed in the default model.

2638. Thiamine Diphosphate Transport in via Anion Antiport, Mitochondria
   2 H2O [mitochondria] + thiamin-PP [cytosol] -> 2 H2O [cytosol] + thiamin-PP [mitochondria]
   Evidence: PMID 12014993
   MetaNetX MNXR104824 Closed in the default model.

2639. Thiamine Triphosphate Transport in via Anion Antiport
   3 H2O [extracellular] + thiamin-PPP [cytosol] -> 3 H2O [cytosol] + thiamin-PPP [extracellular]
   Genes: SLC19A1
   Evidence: PMID 10542220, 14770311
   MetaNetX MNXR104826 Closed in the default model.

2640. Fatty Acid Intracellular Transport
   (5Z,8Z,11Z,14Z,17Z)-eicosapentaenoyl-CoA [cytosol] <-> (5Z,8Z,11Z,14Z,17Z)-eicosapentaenoyl-CoA [peroxisome]
   MetaNetX MNXR104902

2641. 27 Hydroxy Cholesterol Transport
   26-hydroxycholesterol [endoplasmic reticulum] <-> 26-hydroxycholesterol [mitochondria]
   MetaNetX MNXR105232

2642. Transport of 26-Hydroxycholesterol, Intracellular
   26-hydroxycholesterol [mitochondria] <-> 26-hydroxycholesterol [cytosol]

2643. Transport of 26-Hydroxycholesterol, Extracellular Space, within Lipoproteins
   26-hydroxycholesterol [cytosol] -> 26-hydroxycholesterol [extracellular]
   Evidence: PMID 10998465

2644. 24 Trihydroxy Cholesterol Transport, EC 6.2.1.7
   cholest-5-ene-3beta,7alpha,24(S)-triol [endoplasmic reticulum] -> cholest-5-ene-3beta,7alpha,24(S)-triol [cytosol]
   MetaNetX MNXR105239 Closed in the default model.

2645. 24 Trihydroxy Cholesterol Transport, EC 6.2.1.7
   cholest-5-ene-3beta,7alpha,24(S)-triol [cytosol] <-> cholest-5-ene-3beta,7alpha,24(S)-triol [extracellular]
   MetaNetX MNXR105239

2646. 25 Trihydroxy Cholesterol Transport, EC 6.2.1.7
   cholest-5-ene-3beta,7alpha,25-triol [endoplasmic reticulum] <-> cholest-5-ene-3beta,7alpha,25-triol [cytosol]
   MetaNetX MNXR105240

2647. 25 Trihydroxy Cholesterol Transport, EC 6.2.1.7
   cholest-5-ene-3beta,7alpha,25-triol [cytosol] <-> cholest-5-ene-3beta,7alpha,25-triol [extracellular]
   MetaNetX MNXR105240

2648. 27 Trihydroxy Cholesterol Transport
   cholest-5-ene-3beta,7alpha,27-triol [endoplasmic reticulum] <-> cholest-5-ene-3beta,7alpha,27-triol [cytosol]
   MetaNetX MNXR105241

2649. 27 Trihydroxy Cholesterol Transport
   cholest-5-ene-3beta,7alpha,27-triol [cytosol] <-> cholest-5-ene-3beta,7alpha,27-triol [extracellular]
   MetaNetX MNXR105241

2650. Transport Reaction
   arachidonate [lysosome] -> arachidonate [endoplasmic reticulum]
   Evidence: PMID 11023036, 12739169, 12856180, 12883891, 1554704, 18021224, 4553030, 793184, 8725559, 8781017
   MetaNetX MNXR95918 Closed in the default model.

2651. Transport Reaction
   palmitate [lysosome] -> palmitate [endoplasmic reticulum]
   Evidence: PMID 11023036, 12739169, 12856180, 12883891, 1554704, 18021224, 4553030, 793184, 8725559, 8781017 Closed in the default model.

2652. Solute Carrier Family 27 (Fatty Acid Transporter), Member 5 Tcdb:4.C.1.1.5 Tcdb:4.C.1.1.8
   stearidonic acid [lysosome] -> stearidonic acid [endoplasmic reticulum]
   Genes: SLC27A5
   Evidence: PMID 11023036, 12739169, 12856180, 12883891, 1554704, 18021224, 4553030, 793184, 8725559, 8781017
   MetaNetX MNXR104604 Closed in the default model.

2653. Vesicular Transport
   linoleate [lysosome] -> linoleate [endoplasmic reticulum]
   Evidence: PMID 11023036, 12739169, 12856180, 12883891, 1554704, 18021224, 4553030, 793184, 8725559, 8781017
   MetaNetX MNXR101107 Closed in the default model.

2654. Postulated Transport Reaction
   choloyl-CoA [endoplasmic reticulum] <-> choloyl-CoA [cytosol]
   Evidence: PMID 10884298, 6469982
   MetaNetX MNXR105412

2655. MAR01656
   choloyl-CoA [cytosol] <-> choloyl-CoA [peroxisome]
   Evidence: PMID 10884298, 6469982
   MetaNetX MNXR105412

2656. MAR07758
   choloyl-CoA [cytosol] + H+ [inner mitochondria] -> choloyl-CoA [mitochondria] + H+ [mitochondria]
   Genes: DBI

2657. Postulated Transport Reaction
   25(R)DHCA-CoA [endoplasmic reticulum] + ATP [endoplasmic reticulum] + H2O [endoplasmic reticulum] -> 25(R)DHCA-CoA [peroxisome] + ADP [endoplasmic reticulum] + H+ [endoplasmic reticulum] + Pi [endoplasmic reticulum]
   Evidence: PMID 12543708, 17034878
   MetaNetX MNXR105423

2658. Vesicular Transport
   ATP [peroxisome] + H2O [peroxisome] + taurocholate [peroxisome] -> ADP [peroxisome] + H+ [peroxisome] + Pi [peroxisome] + taurocholate [extracellular]
   Evidence: PMID 12663868, 14716480, 15209530, 15297262, 1599411, 17416343, 9068608
   Rhea 50053, 50052; MetaNetX MNXR104744

2659. Vesicular Transport
   ATP [peroxisome] + H2O [peroxisome] + taurochenodeoxycholate [peroxisome] -> ADP [peroxisome] + H+ [peroxisome] + Pi [peroxisome] + taurochenodeoxycholate [extracellular]
   Evidence: PMID 15297262, 17416343
   Rhea 50065, 50064; MetaNetX MNXR105431

2660. Vesicular Transport, EC 3.1.1.13
   gamma-linolenate [lysosome] -> gamma-linolenate [endoplasmic reticulum]
   Evidence: PMID 11023036, 12739169, 12856180, 12883891, 1554704, 18021224, 4553030, 793184, 8725559, 8781017
   MetaNetX MNXR101114 Closed in the default model.

2661. Vesicular Transport, EC 3.1.1.13
   oleate [lysosome] -> oleate [endoplasmic reticulum]
   Evidence: PMID 11023036, 12739169, 12856180, 12883891, 1554704, 18021224, 4553030, 793184, 8725559, 8781017
   MetaNetX MNXR99110 Closed in the default model.

2662. Vesicular Transport, EC 3.1.1.13
   palmitolate [lysosome] -> palmitolate [endoplasmic reticulum]
   Evidence: PMID 11023036, 12739169, 12856180, 12883891, 1554704, 18021224, 4553030, 793184, 8725559, 8781017
   MetaNetX MNXR99102 Closed in the default model.

2663. Vesicular Transport
   linolenate [lysosome] -> linolenate [endoplasmic reticulum]
   Evidence: PMID 11023036, 12739169, 12856180, 12883891, 1554704, 18021224, 4553030, 793184, 8725559, 8781017
   MetaNetX MNXR101110 Closed in the default model.

2664. Vesicular Transport
   dihomo-gamma-linolenate [lysosome] -> dihomo-gamma-linolenate [endoplasmic reticulum]
   Evidence: PMID 11023036, 12739169, 12856180, 12883891, 1554704, 18021224, 4553030, 793184, 8725559, 8781017
   MetaNetX MNXR97504 Closed in the default model.

2665. Free Diffusion, EC 4.2.1.1
   formaldehyde [extracellular] <-> formaldehyde [cytosol]
   Evidence: PMID 10938543, 11493685, 12713833, 12747791, 14640555, 17259996, 17504134, 17826101, 7011879, 7672338
   MetaNetX MNXR99238

2666. MAR08532
   formaldehyde [cytosol] -> formaldehyde [mitochondria]
   MetaNetX MNXR99281 Closed in the default model.

2667. MAR03867
   formaldehyde [cytosol] -> formaldehyde [peroxisome] Closed in the default model.

2668. MAR08531
   formaldehyde [cytosol] <-> formaldehyde [lysosome]
   MetaNetX MNXR99270

2669. Facilitated Diffusion, EC 4.2.1.1
   Pi [cytosol] -> Pi [extracellular]
   Evidence: PMID 10938543, 11493685, 12713833, 12747791, 14640555, 17259996, 17504134, 17826101, 7011879, 7672338
   Rhea 32824, 32823; MetaNetX MNXR102871 Closed in the default model.

2670. Postulated Transport Reaction, EC 2.3.1.86
   palmitoleoyl-CoA [cytosol] -> palmitoleoyl-CoA [mitochondria]
   MetaNetX MNXR105477 Closed in the default model.

2671. Utilized Transport
   gamma-linolenoyl-CoA [cytosol] -> gamma-linolenoyl-CoA [endoplasmic reticulum]
   Evidence: PMID 10049700, 10574970, 11389679, 11557028, 11564694, 12824232, 12930836, 14574404, 16288981, 911815
   MetaNetX MNXR101111 Closed in the default model.

2672. Utilized Transport
   dihomo-gamma-linolenoyl-CoA [cytosol] <-> dihomo-gamma-linolenoyl-CoA [endoplasmic reticulum]
   Evidence: PMID 10049700, 10574970, 11389679, 11557028, 11564694, 12824232, 12930836, 14574404, 16288981, 911815
   MetaNetX MNXR106330

2673. Phosphate Transport In/Out via Na+ Symporter
   1.5 Na+ [extracellular] + Pi [extracellular] <-> 1.5 Na+ [cytosol] + Pi [cytosol]
   Genes: SLC20A1 or SLC20A2
   Evidence: PMID 12759754
   MetaNetX MNXR102875

2674. Transport of Acetylcarnitine from Peroxisomes to Cytosol
   O-acetylcarnitine [peroxisome] -> O-acetylcarnitine [cytosol]
   Genes: SLC25A20
   Evidence: PMID 11257506
   MetaNetX MNXR95412 Closed in the default model.

2675. O-Acetylcarnintine Transport into Mitochondria via Diffusion, EC 3.1.3.2
   O-acetylcarnitine [cytosol] <-> O-acetylcarnitine [mitochondria]
   Genes: SLC25A20
   Evidence: PMID 14598172, 977593
   MetaNetX MNXR95412

2676. Transport of O-Acetylcarnitine
   Na+ [cytosol] + O-acetylcarnitine [cytosol] -> Na+ [extracellular] + O-acetylcarnitine [extracellular]
   Genes: SLC22A5 Closed in the default model.

2677. Transport of Acetyl Carnitine
   O-acetylcarnitine [extracellular] <-> O-acetylcarnitine [cytosol]

2678. Transport of Dimethylnonanoylcarnitine from Peroxisomes to Cytosol
   4,8-dimethylnonanoylcarnitine [peroxisome] -> 4,8-dimethylnonanoylcarnitine [cytosol]
   Genes: SLC25A20
   MetaNetX MNXR96433 Closed in the default model.

2679. Transport of Docosapentenoylcoa into Peroxisomes.
   (4Z,7Z,10Z,13Z,16Z)-docosapentaenoyl-CoA [cytosol] + ATP [cytosol] + H2O [cytosol] -> (4Z,7Z,10Z,13Z,16Z)-docosapentaenoyl-CoA [peroxisome] + ADP [cytosol] + H+ [cytosol] + Pi [cytosol]
   Genes: ABCD1 and ABCD2
   Evidence: PMID 18854420
   MetaNetX MNXR97195

2680. Transport of 13-Docosenoylcoa into Peroxisomes
   ATP [cytosol] + H2O [cytosol] + 13-Docosenoyl Coenzyme A [cytosol] -> ADP [cytosol] + H+ [cytosol] + Pi [cytosol] + 13-Docosenoyl Coenzyme A [peroxisome]
   Genes: ABCD1 and ABCD2
   Evidence: PMID 18854420

2681. Transport of Behenoylcoa into Peroxisomes
   ATP [cytosol] + docosanoyl-CoA [cytosol] + H2O [cytosol] -> ADP [cytosol] + docosanoyl-CoA [peroxisome] + H+ [cytosol] + Pi [cytosol]
   Genes: ABCD1 and ABCD2
   Evidence: PMID 18854420
   MetaNetX MNXR97683

2682. Transport of Nervonylcoa into Peroxisomes
   (15Z)-tetracosenoyl-CoA [cytosol] + ATP [cytosol] + H2O [cytosol] -> (15Z)-tetracosenoyl-CoA [peroxisome] + ADP [cytosol] + H+ [cytosol] + Pi [cytosol]
   Genes: ABCD1 and ABCD2
   Evidence: PMID 18854420
   MetaNetX MNXR102021

2683. Transport of Phytanoylcoa from Cytosol to Peroxisomes.
   ATP [cytosol] + H2O [cytosol] + phytanoyl-CoA [cytosol] -> ADP [cytosol] + H+ [cytosol] + phytanoyl-CoA [peroxisome] + Pi [cytosol]
   Genes: ABCD3
   Evidence: PMID 11356164
   MetaNetX MNXR104292

2684. Transport of Stearidonylcoa into Peroxisomes.
   (6Z,9Z,12Z,15Z)-octadecatetraenoyl-CoA [cytosol] + ATP [cytosol] + H2O [cytosol] -> ADP [cytosol] + H+ [cytosol] + Pi [cytosol] + (6Z,9Z,12Z,15Z)-octadecatetraenoyl-CoA [peroxisome]
   Genes: ABCD1
   MetaNetX MNXR104601

2685. Transport of Alanylalanine by the Apical Pept1 Amino Acid Transporters
   H+ [extracellular] + D-alanyl-D-alanine [extracellular] -> H+ [cytosol] + D-alanyl-D-alanine [cytosol]
   Genes: SLC15A1
   Evidence: PMID 7858848, 14965252, 14977407, 10330047
   MetaNetX MNXR95676 Closed in the default model.

2686. Transport of L-Carnosine by the Apical Pept1 Amino Acid Transporters
   H+ [extracellular] + carnosine [extracellular] -> carnosine [cytosol] + H+ [cytosol]
   Genes: SLC15A1
   Evidence: PMID 7858848, 14965252, 14977407, 10330047
   Rhea 64405, 64404; MetaNetX MNXR96451 Closed in the default model.

2687. Transport of Carnosine
   carnosine [extracellular] <-> carnosine [cytosol]

2688. Transport of Glycyl-Glycine by the Apical Pept1 Amino Acid Transporters
   Glycyl-Glycine [extracellular] -> Glycyl-Glycine [cytosol]
   Genes: SLC15A1
   Evidence: PMID 7858848, 14965252, 14977407, 10330047
   MetaNetX MNXR100346 Closed in the default model.

2689. Hydrolysis of Glycylycine for Uptake
   H2O + Glycyl-Glycine -> 2 glycine  (cytosol)
   Genes: CNDP2 or CNDP1
   Evidence: PMID 6993048, 4652039, 4919261, 20178671, 12473676
   MetaNetX MNXR100345 Closed in the default model.

2690. Transport of Glycylphenylalanine by the Apical Pept1 Amino Acid Transporters
   H+ [extracellular] + Glycyl-Phenylalanine [extracellular] -> H+ [cytosol] + Glycyl-Phenylalanine [cytosol]
   Genes: SLC15A1
   Evidence: PMID 7858848, 14965252, 14977407, 10330047
   MetaNetX MNXR100358 Closed in the default model.

2691. Transport of Glycylsarcosine by the Apical Pept1 Amino Acid Transporters
   H+ [extracellular] + Glycylsarcosine [extracellular] -> H+ [cytosol] + Glycylsarcosine [cytosol]
   Genes: SLC15A1
   Evidence: PMID 7858848, 14965252, 14977407, 10330047
   MetaNetX MNXR100362

2692. Transport of L-Histidine by Hpt3 Or Hpt4 Peptide Transporters
   H+ [lysosome] + histidine [lysosome] -> H+ [cytosol] + histidine [cytosol]
   Genes: SLC15A3 or SLC15A4
   Evidence: PMID 16289537, 12905028, 17681807
   MetaNetX MNXR100645

2693. Transport of Leucylglycine by the Apical Pept1 Amino Acid Transporters
   H+ [extracellular] + Leucyl-Glycine [extracellular] -> H+ [cytosol] + Leucyl-Glycine [cytosol]
   Genes: SLC15A1
   Evidence: PMID 7858848, 14965252, 14977407, 10330047
   MetaNetX MNXR101043 Closed in the default model.

2694. Hydrolysis of Leucylglycine
   H2O + Leucyl-Glycine -> glycine + leucine  (cytosol)
   MetaNetX MNXR101042 Closed in the default model.

2695. Efflux of Alpha-Tocopherol into the Lyphatics in Chylomicrons
   alpha-tocopherol [cytosol] + ATP [cytosol] + H2O [cytosol] -> ADP [cytosol] + alpha-tocopherol [extracellular] + H+ [cytosol] + Pi [cytosol]
   Genes: ABCA1
   Evidence: PMID 15213020, 17320165
   MetaNetX MNXR105204 Closed in the default model.

2696. Transport of 3Aib_D into Mitochondria
   D-3-amino-isobutanoate [cytosol] <-> D-3-amino-isobutanoate [mitochondria]
   MetaNetX MNXR94852

2697. Diffusion of S-Adenosyl-L-Homocysteine
   SAH [mitochondria] -> SAH [cytosol]
   Evidence: PMID 8283303
   MetaNetX MNXR95626 Closed in the default model.

2698. Transport of Q10
   ubiquinone [extracellular] <-> ubiquinone [cytosol]
   MetaNetX MNXR97066

2699. Transport of dATP into Mitochondria
   dATP [cytosol] -> dATP [mitochondria]
   Evidence: PMID 16816105, 17403938
   MetaNetX MNXR97176

2700. Transport of dCTP into Mitochondria
   dCTP [cytosol] -> dCTP [mitochondria]
   Evidence: PMID 16816105, 17403938
   MetaNetX MNXR97204 Closed in the default model.

2701. Transport of dGTP into Mitochondria
   dGTP [cytosol] -> dGTP [mitochondria]
   Evidence: PMID 16816105, 17403938
   MetaNetX MNXR97327 Closed in the default model.

2702. Transport of Dihydroxyacetone Phosphate into Cytosol
   DHAP [mitochondria] -> DHAP [cytosol]
   MetaNetX MNXR97366

2703. MAR04393
   DHAP [cytosol] -> DHAP [peroxisome]
   Evidence: PMID 17045662
   MetaNetX MNXR97366 Closed in the default model.

2704. Transport of Dihydroxyacetone Phosphate
   DHAP [extracellular] <-> DHAP [cytosol]

2705. Transport of dTTP into Mitochondria
   dTTP [cytosol] -> dTTP [mitochondria]
   Evidence: PMID 16816105, 17403938
   MetaNetX MNXR97660 Closed in the default model.

2706. Acid Phosphatase (FMN), Extracellular
   H2O + FMN -> Pi + riboflavin  (extracellular)
   Genes: ACP1 or ALPI
   Rhea 35588, 35587; MetaNetX MNXR95393

2707. MAR06505
   riboflavin [cytosol] <-> riboflavin [extracellular]
   Rhea 35018, 35015; MetaNetX MNXR104033

2708. MAR08730
   ATP [cytosol] + H2O [cytosol] + riboflavin [extracellular] -> ADP [cytosol] + H+ [cytosol] + Pi [cytosol] + riboflavin [cytosol]
   Genes: SLC52A3
   Rhea 61353, 61352; MetaNetX MNXR104031 Closed in the default model.

2709. Secretion of Riboflavin
   ATP [cytosol] + H2O [cytosol] + riboflavin [cytosol] -> ADP [cytosol] + H+ [cytosol] + Pi [cytosol] + riboflavin [extracellular]
   Genes: SLC52A1 or SLC52A2
   Evidence: PMID 21854757, 20463145
   Rhea 61353, 61352; MetaNetX MNXR104032 Closed in the default model.

2710. K Transport
   H+ [cytosol] + K+ [extracellular] -> H+ [extracellular] + K+ [cytosol]
   MetaNetX MNXR100939 Closed in the default model.

2711. Transport Reaction for Malate
   malate [peroxisome] -> malate [cytosol]
   Evidence: PMID 17173541
   MetaNetX MNXR101367 Closed in the default model.

2712. Transport of NAD into Mitochondria
   NAD+ [cytosol] -> NAD+ [mitochondria]
   MetaNetX MNXR101900 Closed in the default model.

2713. (R)-Pantetheine Amidohydrolase
   H2O + pantetheine -> pantothenate + cysteamine  (extracellular)
   MetaNetX MNXR103049 Closed in the default model.

2714. Cysteamine:Oxygen Oxidoreductase, Extracellular
   O2 + cysteamine -> H+ + hypotaurine  (extracellular)
   Rhea 14410, 14409; MetaNetX MNXR96988 Closed in the default model.

2715. MAR04721
   Na+ [extracellular] + pantothenate [extracellular] -> Na+ [cytosol] + pantothenate [cytosol]
   Genes: SLC5A6
   Evidence: PMID 10334869, 12603856, 17024033, 9516450
   MetaNetX MNXR103054

2716. Release of Pantothenate
   pantothenate [cytosol] -> pantothenate [extracellular]
   Evidence: PMID 21749321
   MetaNetX MNXR103051

2717. MAR08930
   ATP [cytosol] + H2O [cytosol] + 2 Na+ [extracellular] + pantothenate [extracellular] -> ADP [cytosol] + H+ [cytosol] + 2 Na+ [cytosol] + pantothenate [cytosol] + Pi [cytosol]
   Genes: SLC5A6
   MetaNetX MNXR103055

2718. MAR09607
   2 Na+ [extracellular] + pantothenate [extracellular] -> 2 Na+ [cytosol] + pantothenate [cytosol]
   Genes: SLC5A6

2719. Pantothenate Sodium Symporter Ii
   ATP [cytosol] + H2O [cytosol] + Na+ [extracellular] + pantothenate [extracellular] -> ADP [cytosol] + H+ [cytosol] + Na+ [cytosol] + pantothenate [cytosol] + Pi [cytosol]
   Genes: SLC5A6
   Evidence: PMID 10329687, 10334869, 12646417, 15561972, 9516450
   MetaNetX MNXR103055

2720. Transport of (R)-Pantothenate
   pantothenate [extracellular] -> pantothenate [cytosol]
   MetaNetX MNXR103051 Closed in the default model.

2721. Diphopshate Transporter, Mitochondrial
   PPi [cytosol] -> PPi [mitochondria]
   MetaNetX MNXR103112 Closed in the default model.

2722. Phosphopantetheine Adenylyltransferase, Extracellular
   ATP + H+ + phosphopantetheine -> PPi + dephospho-CoA  (extracellular)
   MetaNetX MNXR95892 Closed in the default model.

2723. Transport of Ubiquinol into Lymph
   ubiquinol [cytosol] <-> ubiquinol [extracellular]
   Evidence: PMID 17482886
   MetaNetX MNXR103390

2724. Secretion of Sulfocysteine into Extracellular Space
   S-Sulfo-L-Cysteine [cytosol] -> S-Sulfo-L-Cysteine [extracellular]
   Evidence: PMID 2621485
   MetaNetX MNXR104356 Closed in the default model.

2725. Transport of Ubiquinol into Cytosol
   ubiquinol [mitochondria] <-> ubiquinol [cytosol]
   MetaNetX MNXR103390

2726. Transport of Ubiquinone into Mitochondria
   ubiquinone [cytosol] <-> ubiquinone [mitochondria]
   MetaNetX MNXR97066

2727. Transport of 3- (4-Hydroxyphenyl)Pyruvate
   4-hydroxyphenylpyruvate [extracellular] <-> 4-hydroxyphenylpyruvate [cytosol]
   MetaNetX MNXR94846

2728. MAR06781
   4-hydroxyphenylpyruvate [cytosol] + H+ [cytosol] -> 4-hydroxyphenylpyruvate [mitochondria] + H+ [mitochondria]
   MetaNetX MNXR94845 Closed in the default model.

2729. Transport of 3-Methyl-2-Oxobutanoate
   3-methyl-2-oxobutyrate [extracellular] <-> 3-methyl-2-oxobutyrate [cytosol]
   MetaNetX MNXR94924

2730. MAR03746
   3-methyl-2-oxobutyrate [cytosol] -> 3-methyl-2-oxobutyrate [mitochondria] Closed in the default model.

2731. 3-Methyl-2-Oxobutanoate Mitochondrial Transport via Proton Symport
   3-methyl-2-oxobutyrate [cytosol] + H+ [cytosol] -> 3-methyl-2-oxobutyrate [mitochondria] + H+ [mitochondria]
   Evidence: PMID 8428987
   MetaNetX MNXR94923

2732. Transport of 3-Methyl-2-Oxopentanoate
   2-oxo-3-methylvalerate [extracellular] <-> 2-oxo-3-methylvalerate [cytosol]
   MetaNetX MNXR94926

2733. MAR08093
   2-oxo-3-methylvalerate [cytosol] + H+ [cytosol] -> 2-oxo-3-methylvalerate [mitochondria] + H+ [mitochondria]
   MetaNetX MNXR94927

2734. Transport of 4-Methyl-2-Oxopentanoate
   4-methyl-2-oxopentanoate [extracellular] <-> 4-methyl-2-oxopentanoate [cytosol]
   MetaNetX MNXR95035

2735. MAR08099
   4-methyl-2-oxopentanoate [cytosol] + H+ [cytosol] -> 4-methyl-2-oxopentanoate [mitochondria] + H+ [mitochondria]
   MetaNetX MNXR95034

2736. Transport of 5-S-Methyl-5-Thioadenosine
   5-methylthioadenosine [extracellular] <-> 5-methylthioadenosine [cytosol]
   MetaNetX MNXR95087

2737. Transport of 5-Oxoprolinate
   2 Na+ [extracellular] + 5-oxoproline [extracellular] <-> 5-oxoproline [cytosol] + 2 Na+ [cytosol]
   MetaNetX MNXR95092

2738. Transport of S-Adenosyl-L-Homocysteine
   SAH [extracellular] -> SAH [cytosol]
   MetaNetX MNXR95626 Closed in the default model.

2739. Transport of 5-Amino-1- (5-Phospho-D-Ribosyl)Imidazole-4-Carboxamide, EC 1.1.1.44
   AICAR [extracellular] <-> AICAR [cytosol]
   MetaNetX MNXR95641

2740. Transport of Anthranilate
   anthranilate [extracellular] <-> anthranilate [cytosol]
   MetaNetX MNXR95845

2741. Transport of N-Carbamoyl-L-Aspartate
   N-carbamoyl-L-aspartate [extracellular] <-> N-carbamoyl-L-aspartate [cytosol]
   MetaNetX MNXR96462

2742. Transport of Glyceraldehyde
   Na+ [extracellular] + glyceraldehyde [extracellular] <-> glyceraldehyde [cytosol] + Na+ [cytosol]

2743. Transport of 3-Ureidopropionate
   H+ [extracellular] + 3-ureidopropionate [extracellular] -> 3-ureidopropionate [cytosol] + H+ [cytosol] Closed in the default model.

2744. Transport of 3-Ureidopropionate
   3-ureidopropionate [extracellular] -> 3-ureidopropionate [cytosol] Closed in the default model.

2745. Transport of Kynurenic Acid
   4-hydroxy-2-quinolinecarboxylic acid [extracellular] -> 4-hydroxy-2-quinolinecarboxylic acid [cytosol] Closed in the default model.

2746. Transport of 3-Hydroxyanthranilate
   3-hydroxyanthranilate [extracellular] <-> 3-hydroxyanthranilate [cytosol]

2747. Transport of 2-Phospho-D-Glycerate
   2-phospho-D-glycerate [extracellular] <-> 2-phospho-D-glycerate [cytosol]

2748. Transport of Choline Phosphate
   phosphocholine [extracellular] <-> phosphocholine [cytosol]

2749. MAR08244
   phosphocholine [cytosol] -> phosphocholine [lysosome]
   MetaNetX MNXR96707 Closed in the default model.

2750. MAR08243
   phosphocholine [cytosol] -> phosphocholine [Golgi apparatus]
   MetaNetX MNXR96703 Closed in the default model.

2751. Choline Phosphate Intracellular Transport
   phosphocholine [cytosol] -> phosphocholine [nucleus] Closed in the default model.

2752. Transport of Cystine
   L-cystathionine [extracellular] <-> L-cystathionine [cytosol]

2753. Transport of dCMP
   dCMP [extracellular] <-> dCMP [cytosol]

2754. DCMPtm
   dCMP [mitochondria] <-> dCMP [cytosol]

2755. Transport of Dimethylglycine
   dimethylglycine [extracellular] <-> dimethylglycine [cytosol]

2756. MAR08438
   dimethylglycine [cytosol] -> dimethylglycine [mitochondria]
   MetaNetX MNXR97522 Closed in the default model.

2757. Transport of Fumarate
   fumarate [extracellular] <-> fumarate [cytosol]
   MetaNetX MNXR99715

2758. MAR03971
   fumarate [cytosol] + Pi [mitochondria] -> fumarate [mitochondria] + Pi [cytosol]
   Genes: SLC25A10
   MetaNetX MNXR99716 Closed in the default model.

2759. MAR06521
   fumarate [cytosol] + thiosulfate [mitochondria] -> fumarate [mitochondria] + thiosulfate [cytosol]
   Genes: SLC25A10
   MetaNetX MNXR99710 Closed in the default model.

2760. MAR08741
   fumarate [cytosol] + sulfite [mitochondria] -> fumarate [mitochondria] + sulfite [cytosol]
   Genes: SLC25A10
   MetaNetX MNXR99716 Closed in the default model.

2761. MAR08742
   fumarate [cytosol] + sulfate [mitochondria] -> fumarate [mitochondria] + sulfate [cytosol]
   Genes: SLC25A10
   MetaNetX MNXR99710 Closed in the default model.

2762. Transport of Glycerophosphocholine
   sn-glycerol-3-PC [extracellular] <-> sn-glycerol-3-PC [cytosol]
   MetaNetX MNXR99874

2763. Transport of D-Glucuronate
   glucuronate [extracellular] <-> glucuronate [cytosol]

2764. MAR08887
   glucuronate [cytosol] + H+ [cytosol] <-> glucuronate [lysosome] + H+ [lysosome]
   Genes: SLC17A5
   MetaNetX MNXR100234

2765. MAR08886
   glucuronate [cytosol] -> glucuronate [endoplasmic reticulum]
   MetaNetX MNXR100235 Closed in the default model.

2766. Transport of Xanthine
   xanthine [extracellular] <-> xanthine [cytosol]
   MetaNetX MNXR105226

2767. MAR04647
   xanthine [cytosol] -> xanthine [peroxisome] Closed in the default model.

2768. Transport of XMP
   xanthosine-5-phosphate [extracellular] -> xanthosine-5-phosphate [cytosol] Closed in the default model.

2769. Transport of Xanthosine
   xanthosine [extracellular] <-> xanthosine [cytosol]

2770. Transport of 3-Phospho-D-Glycerate
   3-phospho-D-glycerate [extracellular] <-> 3-phospho-D-glycerate [cytosol]

2771. MAR04367
   3-phospho-D-glycerate [cytosol] <-> 3-phospho-D-glycerate [mitochondria]
   Evidence: PMID 4358819
   MetaNetX MNXR94974

2772. Transport of UDP-Glucuronate
   UDP-glucuronate [extracellular] <-> UDP-glucuronate [cytosol]

2773. MAR07568, EC 2.4.1.212
   UDP-glucuronate [cytosol] + UDP-N-acetylglucosamine [cytosol] -> 2 H+ [cytosol] + hyaluronan biosynthesis, precursor 1 [extracellular] + 2 UDP [cytosol]
   Genes: HAS3 or HAS1 or HAS2
   MetaNetX MNXR100558 Closed in the default model.

2774. MAR07569, EC 2.4.1.212
   hyaluronan biosynthesis, precursor 1 [extracellular] + UDP-glucuronate [cytosol] + UDP-N-acetylglucosamine [cytosol] -> 2 H+ [cytosol] + hyaluronate [extracellular] + 2 UDP [cytosol]
   Genes: HAS3 or HAS1 or HAS2
   MetaNetX MNXR100559 Closed in the default model.

2775. MAR07570
   hyaluronate [extracellular] -> hyaluronate [lysosome]
   MetaNetX MNXR100564

2776. MAR04123
   UDP-glucuronate [cytosol] -> UDP-glucuronate [endoplasmic reticulum]
   Evidence: PMID 16611737, 18307097
   MetaNetX MNXR105066 Closed in the default model.

2777. Transport of IMP
   IMP [extracellular] <-> IMP [cytosol]

2778. Transport of Glycerophosphoric Acid
   sn-glycerol-3-phosphate [extracellular] <-> sn-glycerol-3-phosphate [cytosol]

2779. MAR06389
   Pi [mitochondria] + sn-glycerol-3-phosphate [cytosol] -> Pi [cytosol] + sn-glycerol-3-phosphate [mitochondria]
   Genes: SLC37A1
   Evidence: PMID 12811562
   MetaNetX MNXR100321

2780. MAR08891
   sn-glycerol-3-phosphate [cytosol] -> sn-glycerol-3-phosphate [mitochondria]
   MetaNetX MNXR100308 Closed in the default model.

2781. MAR05414
   sn-glycerol-3-phosphate [cytosol] -> sn-glycerol-3-phosphate [peroxisome]
   Evidence: PMID 17045662
   MetaNetX MNXR100308 Closed in the default model.

2782. Formation of Glycerol-3-Phosphate, EC 3.1.1.4
   Glycerol 2-Phosphate <-> sn-glycerol-3-phosphate  (cytosol)
   Evidence: PMID 182119, 3829393

2783. Transport of Nicotinate D-Ribonucleotide
   nicotinate ribonucleotide [extracellular] <-> nicotinate ribonucleotide [cytosol]

2784. MAR04275
   nicotinate ribonucleotide [cytosol] -> nicotinate ribonucleotide [nucleus]
   MetaNetX MNXR101961 Closed in the default model.

2785. Transport of Orotidylic Acid
   orotidine-5-phosphate [extracellular] -> orotidine-5-phosphate [cytosol] Closed in the default model.

2786. Heme Transport by ABCg2
   ATP [cytosol] + H2O [cytosol] + heme [cytosol] -> ADP [cytosol] + H+ [cytosol] + heme [extracellular] + Pi [cytosol]
   Genes: ABCG2 Closed in the default model.

2787. Transport of L-Arginosuccinic Acid
   argininosuccinate [cytosol] -> argininosuccinate [extracellular]

2788. Transport of Azelaic Acid (C08261, Azelate), Extracellular
   azelaic acid [cytosol] <-> azelaic acid [extracellular]

2789. Secretion of 3-Methyl-Thio-Propionate, EC 3.1.1.3
   3-Methyl-Thio-Propionate [cytosol] -> 3-Methyl-Thio-Propionate [extracellular]
   Evidence: PMID 3899101, 3085650, 1770796, 3689352 Closed in the default model.

2790. Transport of Phenyl Lactate, EC 3.1.1.4
   H+ [cytosol] + Phenyllactate [cytosol] -> H+ [extracellular] + Phenyllactate [extracellular] Closed in the default model.

2791. Transport of 21-Hydroxypregnenolone, Active Transport, EC 3.1.1.4
   21-hydroxypregnenolone [cytosol] + ATP [cytosol] + H2O [cytosol] -> ADP [cytosol] + H+ [cytosol] + Pi [cytosol] + 21-hydroxypregnenolone [extracellular] Closed in the default model.

2792. Transport of 21-Hydroxypregnenolone, Diffusion, EC 3.1.1.4
   21-hydroxypregnenolone [cytosol] -> 21-hydroxypregnenolone [extracellular] Closed in the default model.

2793. Transport of 3- (4-Hydroxyphenyl)Lactate, EC 3.1.1.4
   4-hydroxyphenyllactate [cytosol] + H+ [cytosol] <-> H+ [extracellular] + 4-hydroxyphenyllactate [extracellular]

2794. Transport of 3- (3-Hydroxy-Phenyl)Propionate Hydroxy Derivative Glucuronide into Urine, EC 3.1.1.4
   3-(3-Hydroxy-Phenyl)Propionate Hydroxy Derivative Glucuronide [cytosol] <-> 3-(3-Hydroxy-Phenyl)Propionate Hydroxy Derivative Glucuronide [extracellular]
   Evidence: PMID 11375750

2795. Transpot of 3-Hydroxypropionate, EC 3.1.1.4
   hydracrylate [cytosol] <-> hydracrylate [extracellular]

2796. Transport of 3-Methoxytyramine, Diffusion, EC 3.1.1.4
   3-methoxytyramine [cytosol] -> 3-methoxytyramine [extracellular] Closed in the default model.

2797. Transport of 3-Ureidoisobutyrate, Diffusion, EC 3.1.1.4
   3-ureidoisobutyrate [cytosol] -> 3-ureidoisobutyrate [extracellular] Closed in the default model.

2798. Diffusion of 4-Acetamidobutanoate, EC 3.1.1.4
   4-acetamidobutanoate [extracellular] <-> 4-acetamidobutanoate [cytosol]

2799. Transport of 4- (Trimethylammonio)Butanoate, Sodium Symport, EC 3.1.1.4
   gamma-butyrobetaine [cytosol] + Na+ [cytosol] -> Na+ [extracellular] + gamma-butyrobetaine [extracellular] Closed in the default model.

2800. Transport of 4- (Trimethylammonio)Butanoate, Proton Symport, EC 3.1.1.4
   gamma-butyrobetaine [cytosol] + H+ [cytosol] <-> H+ [extracellular] + gamma-butyrobetaine [extracellular]

2801. Transport of 5, 6-Dihydrouracil, Sodium Symport, EC 3.1.1.4
   5,6-Dihydrouracil [cytosol] + Na+ [cytosol] <-> Na+ [extracellular] + 5,6-Dihydrouracil [extracellular]

2802. Transport of 5, 6-Dihydrouracil, Diffusion, EC 3.1.1.4
   5,6-Dihydrouracil [cytosol] -> 5,6-Dihydrouracil [extracellular] Closed in the default model.

2803. Transport of 5(S)-HPETE, Active Transport, EC 3.1.1.4
   5(S)-HPETE [cytosol] + ATP [cytosol] + H2O [cytosol] -> ADP [cytosol] + H+ [cytosol] + Pi [cytosol] + 5(S)-HPETE [extracellular]
   Evidence: PMID 9831619, 5555776, 23104810 Closed in the default model.

2804. Transport of 5(S)-HPETE, Diffusion, EC 3.1.1.4
   5(S)-HPETE [cytosol] <-> 5(S)-HPETE [extracellular]

2805. D-Arabitol Transport via Diffusion, EC 3.1.1.4
   D-Arabitol [extracellular] -> D-Arabitol [cytosol] Closed in the default model.

2806. D-Arabitol Transport in via Proton Symporter, EC 3.1.1.4
   H+ [extracellular] + D-Arabitol [extracellular] <-> H+ [cytosol] + D-Arabitol [cytosol]
   MetaNetX MNXR95189

2807. Transport of N-Acetyl-L-Glutamate, Diffusion, EC 3.1.1.4
   N-acetyl-L-glutamate [cytosol] -> N-acetyl-L-glutamate [extracellular] Closed in the default model.

2808. Intra-Cellular Transport of Acetyl-Glycine, EC 3.1.1.4
   Acetyl-Glycine [mitochondria] <-> Acetyl-Glycine [cytosol]
   Evidence: PMID 24816252

2809. Extracellular Transport of Acetyl-Glycine, EC 3.1.1.4
   Acetyl-Glycine [cytosol] <-> Acetyl-Glycine [extracellular]
   Evidence: PMID 24816252

2810. Intracellular Transport of Acetyl-Lysine, EC 3.1.1.4
   Acetyl-L-Lysine [mitochondria] -> Acetyl-L-Lysine [cytosol] Closed in the default model.

2811. Transport of Acetyl-Lysine, Extracellular, EC 3.1.1.4
   Acetyl-L-Lysine [cytosol] -> Acetyl-L-Lysine [extracellular] Closed in the default model.

2812. Diffusion of N(2)-Acetyl-L-Ornithine, EC 3.1.1.4
   N-acetylornithine [cytosol] <-> N-acetylornithine [extracellular]

2813. Intra-Cellular Transport of Acetyl-Threonine, EC 3.1.1.4
   Acetyl-Threonine [mitochondria] -> Acetyl-Threonine [cytosol]
   Evidence: PMID 24816252 Closed in the default model.

2814. Extracellular Transport of Acetyl-Threonine, EC 3.1.1.4
   Acetyl-Threonine [cytosol] -> Acetyl-Threonine [extracellular]
   Evidence: PMID 24816252 Closed in the default model.

2815. Transport of Adipic Acid, Diffusion, EC 3.1.1.4
   Adipic Acid [cytosol] <-> Adipic Acid [extracellular]
   Evidence: PMID 20086080, 16829065, 19801636, 10446294

2816. Secretion of 2-Hydroxyadipic Acid, EC 3.1.1.4
   2-Hydroxyadipic Acid [cytosol] -> 2-Hydroxyadipic Acid [extracellular] Closed in the default model.

2817. Transport of Allantoin, EC 3.1.1.4
   allantoin [cytosol] <-> allantoin [extracellular]
   MetaNetX MNXR95771

2818. Transport of S-Adenosyl-L-Methionine, Paracellular Transport, EC 3.1.1.4
   SAM [cytosol] <-> SAM [extracellular]
   Evidence: PMID 15901349

2819. Secretion of 19-Hydroxyandrost-4-Ene-3, 17-Dione, EC 3.1.2.2
   19-Hydroxyandrost-4-Ene-3,17-Dione [cytosol] -> 19-Hydroxyandrost-4-Ene-3,17-Dione [extracellular] Closed in the default model.

2820. Transport of Biliverdin, EC 3.1.2.2
   biliverdin [cytosol] + Na+ [cytosol] <-> Na+ [extracellular] + biliverdin [extracellular]

2821. (S)-2-Aminobutanoate, EC 3.1.2.2
   (S)-2-aminobutanoate [cytosol] <-> (S)-2-aminobutanoate [extracellular]

2822. Transport of N-Acetylmethionine, Extracellular, EC 3.1.4.2
   Na+ [cytosol] + N-acetylmethionine [cytosol] -> Na+ [extracellular] + N-acetylmethionine [extracellular]
   Genes: SLC13A3
   Evidence: PMID 15337171, 21554324 Closed in the default model.

2823. Transport of N-Acetylmethionine, Intracellular, EC 3.5.1.17
   N-acetylmethionine [cytosol] -> N-acetylmethionine [mitochondria]
   Evidence: PMID 15337171, 21554324 Closed in the default model.

2824. Transport of Lithocholate, Intracellular
   lithocholate [endoplasmic reticulum] -> lithocholate [cytosol] Closed in the default model.

2825. Transport of Lithocholate, Intracellular
   lithocholate [peroxisome] -> lithocholate [cytosol] Closed in the default model.

2826. Transport of Deoxycholate
   3alpha,12alpha-dihydroxy-5beta-cholanate [cytosol] + ATP [cytosol] + H2O [cytosol] -> ADP [cytosol] + H+ [cytosol] + Pi [cytosol] + 3alpha,12alpha-dihydroxy-5beta-cholanate [extracellular]
   Genes: ABCB11 or ABCC3 or ABCC11

2827. Transport of 13(S)-HPODE, Active
   13(S)-HPODE [cytosol] + ATP [cytosol] + H2O [cytosol] -> ADP [cytosol] + H+ [cytosol] + Pi [cytosol] + 13(S)-HPODE [extracellular]
   Evidence: PMID 9831619, 5555776, 23104810 Closed in the default model.

2828. Transport of 13(S)-HPODE, Diffusion
   13(S)-HPODE [cytosol] <-> 13(S)-HPODE [extracellular]

2829. Transport of 5(S)-HETE, Active Transport
   5(S)-HETE [cytosol] + ATP [cytosol] + H2O [cytosol] -> ADP [cytosol] + H+ [cytosol] + Pi [cytosol] + 5(S)-HETE [extracellular]
   Evidence: PMID 9831619, 5555776, 23104810 Closed in the default model.

2830. Transport of 5(S)-HETE, Diffusion
   5(S)-HETE [cytosol] <-> 5(S)-HETE [extracellular]

2831. Transport of Taurodeoxycholate
   ATP [cytosol] + H2O [cytosol] + taurodeoxycholate [cytosol] -> ADP [cytosol] + H+ [cytosol] + Pi [cytosol] + taurodeoxycholate [extracellular]
   Genes: ABCB11 or ABCC3 or ABCC11
   Rhea 50081, 50080 Closed in the default model.

2832. Transport of Prostaglandin A2, Intracellular
   prostaglandin A2 [mitochondria] -> prostaglandin A2 [cytosol] Closed in the default model.

2833. Transport of Lipoxin A4, Proton Symport
   H+ [cytosol] + lipoxin A4 [cytosol] <-> H+ [extracellular] + lipoxin A4 [extracellular]
   Evidence: PMID 7810593

2834. Transport of Lipoxin B4, Proton Symport
   H+ [cytosol] + lipoxin B4 [cytosol] -> H+ [extracellular] + lipoxin B4 [extracellular]
   Evidence: PMID 7810593 Closed in the default model.

2835. Transport of Anandamide, Diffusion
   anandamide [cytosol] <-> anandamide [extracellular]
   Evidence: PMID 15979096, 15930521

2836. Transport of 5, 6-EET, Active Transport
   5,6-EET [cytosol] + ATP [cytosol] + H2O [cytosol] -> ADP [cytosol] + H+ [cytosol] + Pi [cytosol] + 5,6-EET [extracellular]
   Evidence: PMID 9831619, 5555776, 23104810 Closed in the default model.

2837. Transport of 5, 6-EET, Diffusion
   5,6-EET [cytosol] <-> 5,6-EET [extracellular]

2838. Transport of 8, 9-EET, Diffusion
   8,9-EET [cytosol] <-> 8,9-EET [extracellular]

2839. Transport of 8, 9-EET, Active Transport
   8,9-EET [cytosol] + ATP [cytosol] + H2O [cytosol] -> ADP [cytosol] + H+ [cytosol] + Pi [cytosol] + 8,9-EET [extracellular]
   Evidence: PMID 9831619, 5555776, 23104810 Closed in the default model.

2840. Transport of 9 (10)-Epome, Active Transport
   9(10)-EpOME [cytosol] + ATP [cytosol] + H2O [cytosol] -> ADP [cytosol] + H+ [cytosol] + Pi [cytosol] + 9(10)-EpOME [extracellular]
   Evidence: PMID 9831619, 5555776, 23104810 Closed in the default model.

2841. Transport of 9 (10)-Epome, Diffusion
   9(10)-EpOME [cytosol] <-> 9(10)-EpOME [extracellular]

2842. Transport of 12 (13)-Epome, FATP
   12(13)-EpOME [cytosol] + ATP [cytosol] + H2O [cytosol] -> ADP [cytosol] + H+ [cytosol] + Pi [cytosol] + 12(13)-EpOME [extracellular]
   Evidence: PMID 9831619, 5555776, 23104810 Closed in the default model.

2843. Transport of 12 (13)-Epome, Diffusion
   12(13)-EpOME [cytosol] <-> 12(13)-EpOME [extracellular]

2844. Transport of 6-Oxo-Prostaglandin F1Alpha, Intracellular
   6-oxo-prostaglandin F1alpha [endoplasmic reticulum] <-> 6-oxo-prostaglandin F1alpha [cytosol]

2845. Transport of 5Beta-Cholestane-3Alpha, 7Alpha, 12Alpha, 24S, 25-Pentol, Active Transport
   ATP [cytosol] + H2O [cytosol] + 5beta-cholestane-3alpha,7alpha,12alpha,24s,25-pentol [cytosol] -> ADP [cytosol] + H+ [cytosol] + Pi [cytosol] + 5beta-cholestane-3alpha,7alpha,12alpha,24s,25-pentol [extracellular]
   Genes: ABCB11 or ABCC3 or ABCC11 Closed in the default model.